Glycine, serine and threonine metabolism in Serratia liquefaciens
Subsystem of Serratia_liquefaciens_S45_bc45__testmultiplegenomes_RAST_fbamodel_SEED_model (TheMEMOLab/SalmonMicrobialGenomeAtlas_SMGA), a genome-scale metabolic model of Serratia liquefaciens. It holds 31 reactions and 56 genes.
The model file names no subsystems; reactions are grouped by the subsystem or pathway that their identifiers have in BiGG, VMH, KEGG or MetaCyc, so a group may be only a fragment of its pathway.

1. ATP:L-aspartate 4-phosphotransferase (rxn00337_c0), EC 2.7.2.4
   ATP + L-Aspartate <=> ADP + 4-Phospho-L-aspartate  (cytosol_0)
   Genes: Serratia_liquefaciens_S45_bc45__testmultiplegenomes.RAST.CDS.1240 or Serratia_liquefaciens_S45_bc45__testmultiplegenomes.RAST.CDS.1241 or Serratia_liquefaciens_S45_bc45__testmultiplegenomes.RAST.CDS.2070 or Serratia_liquefaciens_S45_bc45__testmultiplegenomes.RAST.CDS.2373 or Serratia_liquefaciens_S45_bc45__testmultiplegenomes.RAST.CDS.1242 or Serratia_liquefaciens_S45_bc45__testmultiplegenomes.RAST.CDS.1239

2. L-Aspartate-4-semialdehyde:NADP+ oxidoreductase (phosphorylating) (rxn01643_c0), EC 1.2.1.11
   NADPH + H+ + 4-Phospho-L-aspartate => NADP + Phosphate + L-Aspartate4-semialdehyde  (cytosol_0)
   Genes: Serratia_liquefaciens_S45_bc45__testmultiplegenomes.RAST.CDS.2194

3. L-Homoserine:NAD+ oxidoreductase (rxn01301_c0), EC 1.1.1.3
   NAD + L-Homoserine <=> NADH + H+ + L-Aspartate4-semialdehyde  (cytosol_0)
   Genes: Serratia_liquefaciens_S45_bc45__testmultiplegenomes.RAST.CDS.1242 or Serratia_liquefaciens_S45_bc45__testmultiplegenomes.RAST.CDS.2070 or Serratia_liquefaciens_S45_bc45__testmultiplegenomes.RAST.CDS.1239 or Serratia_liquefaciens_S45_bc45__testmultiplegenomes.RAST.CDS.1240 or Serratia_liquefaciens_S45_bc45__testmultiplegenomes.RAST.CDS.1241

4. L-Homoserine:NADP+ oxidoreductase (rxn01302_c0), EC 1.1.1.3
   NADP + L-Homoserine <=> NADPH + H+ + L-Aspartate4-semialdehyde  (cytosol_0)
   Genes: Serratia_liquefaciens_S45_bc45__testmultiplegenomes.RAST.CDS.2070 or Serratia_liquefaciens_S45_bc45__testmultiplegenomes.RAST.CDS.1242 or Serratia_liquefaciens_S45_bc45__testmultiplegenomes.RAST.CDS.1239 or Serratia_liquefaciens_S45_bc45__testmultiplegenomes.RAST.CDS.1240 or Serratia_liquefaciens_S45_bc45__testmultiplegenomes.RAST.CDS.1241

5. ATP:(R)-glycerate 3-phosphotransferase (rxn01102_c0), EC 2.7.1.31
   ATP + Glycerate => ADP + H+ + 3-Phosphoglycerate  (cytosol_0)
   Genes: Serratia_liquefaciens_S45_bc45__testmultiplegenomes.RAST.CDS.757

6. 3-Phospho-D-glycerate:NAD+ 2-oxidoreductase (rxn01101_c0), EC 1.1.1.95
   NAD + 3-Phosphoglycerate <=> NADH + H+ + 3-Phosphonooxypyruvate  (cytosol_0)
   Genes: Serratia_liquefaciens_S45_bc45__testmultiplegenomes.RAST.CDS.2874 or Serratia_liquefaciens_S45_bc45__testmultiplegenomes.RAST.CDS.2926 or Serratia_liquefaciens_S45_bc45__testmultiplegenomes.RAST.CDS.501 or Serratia_liquefaciens_S45_bc45__testmultiplegenomes.RAST.CDS.4558 or Serratia_liquefaciens_S45_bc45__testmultiplegenomes.RAST.CDS.4551

7. 3-Phosphoserine:2-oxoglutarate aminotransferase (rxn02914_c0), EC 2.6.1.52
   2-Oxoglutarate + phosphoserine <=> L-Glutamate + 3-Phosphonooxypyruvate  (cytosol_0)
   Genes: Serratia_liquefaciens_S45_bc45__testmultiplegenomes.RAST.CDS.71

8. ATP:L-homoserine O-phosphotransferase (rxn01300_c0), EC 2.7.1.39
   ATP + L-Homoserine => ADP + H+ + O-Phospho-L-homoserine  (cytosol_0)
   Genes: Serratia_liquefaciens_S45_bc45__testmultiplegenomes.RAST.CDS.1237 or Serratia_liquefaciens_S45_bc45__testmultiplegenomes.RAST.CDS.1238

9. O phospho L homoserine phosphate lyase adding waterL threonine forming (rxn01069_c0), EC 4.2.3.1, 4.2.99.2
   H2O + O-Phospho-L-homoserine => Phosphate + L-Threonine  (cytosol_0)
   Genes: Serratia_liquefaciens_S45_bc45__testmultiplegenomes.RAST.CDS.1234 or Serratia_liquefaciens_S45_bc45__testmultiplegenomes.RAST.CDS.1235 or Serratia_liquefaciens_S45_bc45__testmultiplegenomes.RAST.CDS.1233 or Serratia_liquefaciens_S45_bc45__testmultiplegenomes.RAST.CDS.1236

10. L threonine ammonia lyase 2 oxobutanoate forming (rxn00737_c0), EC 4.3.1.19
   L-Threonine => NH3 + 2-Oxobutyrate  (cytosol_0)
   Genes: Serratia_liquefaciens_S45_bc45__testmultiplegenomes.RAST.CDS.2103

11. L-Threonine:NAD+ oxidoreductase (rxn01068_c0), EC 1.1.1.103
   NAD + L-Threonine <=> NADH + H+ + L-2-Amino-acetoacetate  (cytosol_0)
   Genes: Serratia_liquefaciens_S45_bc45__testmultiplegenomes.RAST.CDS.2029

12. L threonine acetaldehyde lyase glycine forming (rxn00541_c0), EC 4.1.2.5
   L-Threonine <=> Glycine + Acetaldehyde  (cytosol_0)
   Genes: Serratia_liquefaciens_S45_bc45__testmultiplegenomes.RAST.CDS.111

13. 5,10-Methylenetetrahydrofolate:glycine hydroxymethyltransferase (rxn00692_c0), EC 2.1.2.1
   H2O + Glycine + 5-10-Methylenetetrahydrofolate <=> L-Serine + Tetrahydrofolate  (cytosol_0)
   Genes: Serratia_liquefaciens_S45_bc45__testmultiplegenomes.RAST.CDS.3178

14. L-serine ammonia-lyase (rxn00165_c0), EC 4.2.1.13, 4.3.1.17, 4.3.1.19
   L-Serine => NH3 + Pyruvate  (cytosol_0)
   Genes: (Serratia_liquefaciens_S45_bc45__testmultiplegenomes.RAST.CDS.138 or Serratia_liquefaciens_S45_bc45__testmultiplegenomes.RAST.CDS.1873) or ((Serratia_liquefaciens_S45_bc45__testmultiplegenomes.RAST.CDS.147 or Serratia_liquefaciens_S45_bc45__testmultiplegenomes.RAST.CDS.4192) and (Serratia_liquefaciens_S45_bc45__testmultiplegenomes.RAST.CDS.4192 or Serratia_liquefaciens_S45_bc45__testmultiplegenomes.RAST.CDS.147)) or Serratia_liquefaciens_S45_bc45__testmultiplegenomes.RAST.CDS.2103

15. L-Serine:pyruvate aminotransferase (rxn00422_c0), EC 2.6.1.51
   Pyruvate + L-Serine <=> L-Alanine + Hydroxypyruvate  (cytosol_0)
   Genes: Serratia_liquefaciens_S45_bc45__testmultiplegenomes.RAST.CDS.980 or Serratia_liquefaciens_S45_bc45__testmultiplegenomes.RAST.CDS.981

16. D Glycerate NAD plus 2 oxidoreductase (rxn01011_c0), EC 1.1.1.26, 1.1.1.29, 1.1.1.81
   NAD + Glycerate <=> NADH + H+ + Hydroxypyruvate  (cytosol_0)
   Genes: Serratia_liquefaciens_S45_bc45__testmultiplegenomes.RAST.CDS.5233

17. L serine hydro lyase adding 1 C indol 3 ylglycerol 3 phosphate L tryptophan and glyceraldehyde 3 phosphate forming (rxn01964_c0), EC 4.2.1.20
   L-Serine + Indoleglycerol phosphate => H2O + L-Tryptophan + Glyceraldehyde3-phosphate  (cytosol_0)
   Genes: Serratia_liquefaciens_S45_bc45__testmultiplegenomes.RAST.CDS.4351 and Serratia_liquefaciens_S45_bc45__testmultiplegenomes.RAST.CDS.4350

18. L serine hydro lyase adding homocysteine L cystathionine forming (rxn15167_c0), EC 4.2.1.22
   L-Serine + Homocysteine <=> H2O + (2R)-2-azaniumyl-4-{[(2R)-2-azaniumyl-2-carboxylatoethyl]sulfanyl}butanoate  (cytosol_0)
   Genes: Serratia_liquefaciens_S45_bc45__testmultiplegenomes.RAST.CDS.150

19. S aminomethyldihydrolipoylprotein 6S tetrahydrofolate aminomethyltransferase ammonia forming (rxn06600_c0), EC 2.1.2.10
   Tetrahydrofolate + S-Aminomethyldihydrolipoylprotein => NH3 + 5-10-Methylenetetrahydrofolate + Dihydrolipolprotein  (cytosol_0)
   Genes: Serratia_liquefaciens_S45_bc45__testmultiplegenomes.RAST.CDS.2883 and Serratia_liquefaciens_S45_bc45__testmultiplegenomes.RAST.CDS.2882

20. dihydrolipoylprotein:NAD+ oxidoreductase (rxn06493_c0), EC 1.8.1.4
   NAD + Dihydrolipolprotein <=> NADH + H+ + Lipoylprotein  (cytosol_0)
   Genes: Serratia_liquefaciens_S45_bc45__testmultiplegenomes.RAST.CDS.2779 or Serratia_liquefaciens_S45_bc45__testmultiplegenomes.RAST.CDS.2080

21. glycine lipoylprotein oxidoreductase decarboxylating and acceptor aminomethylating (rxn06377_c0), EC 1.4.4.2
   Glycine + H+ + Lipoylprotein => CO2 + S-Aminomethyldihydrolipoylprotein  (cytosol_0)
   Genes: Serratia_liquefaciens_S45_bc45__testmultiplegenomes.RAST.CDS.2884

22. glycine oxygen oxidoreductase deaminating (rxn00269_c0), EC 1.4.3.19, 1.4.3.2, 1.4.3.3
   H2O + O2 + Glycine => NH3 + H2O2 + Glyoxalate  (cytosol_0)
   Genes: Serratia_liquefaciens_S45_bc45__testmultiplegenomes.RAST.CDS.495 or Serratia_liquefaciens_S45_bc45__testmultiplegenomes.RAST.CDS.5346

23. Succinyl-CoA:glycine C-succinyl-transferase(decarboxylating) (rxn00599_c0), EC 2.3.1.37
   Glycine + H+ + Succinyl-CoA => CoA + CO2 + 5-Aminolevulinate  (cytosol_0)
   Genes: Serratia_liquefaciens_S45_bc45__testmultiplegenomes.RAST.CDS.5357

24. L-Allothreonine acetaldehyde-lyase (rxn04142_c0), EC 4.1.2.48, 4.1.2.49, 4.1.2.5
   L-Allothreonine <=> Glycine + Acetaldehyde  (cytosol_0)
   Genes: Serratia_liquefaciens_S45_bc45__testmultiplegenomes.RAST.CDS.111

25. Acetyl CoA glycine C acetyltransferase (rxn00274_c0), EC 2.3.1.29
   Acetyl-CoA + Glycine => CoA + L-2-Amino-acetoacetate  (cytosol_0)
   Genes: Serratia_liquefaciens_S45_bc45__testmultiplegenomes.RAST.CDS.2028

26. O phospho L serine phosphohydrolase (rxn00420_c0), EC 3.1.3.3
   H2O + phosphoserine => Phosphate + L-Serine  (cytosol_0)
   Genes: Serratia_liquefaciens_S45_bc45__testmultiplegenomes.RAST.CDS.153 or Serratia_liquefaciens_S45_bc45__testmultiplegenomes.RAST.CDS.1262

27. L cystathionine cysteine lyase deaminating 2 oxobutanoate forming (rxn00742_c0), EC 4.4.1.1
   H2O + Cystathionine => NH3 + L-Cysteine + 2-Oxobutyrate  (cytosol_0)
   Genes: Serratia_liquefaciens_S45_bc45__testmultiplegenomes.RAST.CDS.151

28. D-serine ammonia-lyase (rxn00166_c0), EC 4.3.1.18
   D-Serine => NH3 + Pyruvate  (cytosol_0)
   Genes: Serratia_liquefaciens_S45_bc45__testmultiplegenomes.RAST.CDS.1421 or Serratia_liquefaciens_S45_bc45__testmultiplegenomes.RAST.CDS.4538

29. choline dehydrogenase (rxn10770_c0), EC 1.1.1.1
   NAD + Choline <=> NADH + H+ + Betaine aldehyde  (cytosol_0)
   Genes: Serratia_liquefaciens_S45_bc45__testmultiplegenomes.RAST.CDS.268 or (Serratia_liquefaciens_S45_bc45__testmultiplegenomes.RAST.CDS.4668 or Serratia_liquefaciens_S45_bc45__testmultiplegenomes.RAST.CDS.2699 or Serratia_liquefaciens_S45_bc45__testmultiplegenomes.RAST.CDS.2416 or Serratia_liquefaciens_S45_bc45__testmultiplegenomes.RAST.CDS.4312 or Serratia_liquefaciens_S45_bc45__testmultiplegenomes.RAST.CDS.1322 or Serratia_liquefaciens_S45_bc45__testmultiplegenomes.RAST.CDS.3157)

30. p-cumic alcohol:NAD+ oxidoreductase (rxn01867_c0), EC 1.2.1.8
   H2O + NAD + Betaine aldehyde => NADH + 2 H+ + BET  (cytosol_0)
   Genes: Serratia_liquefaciens_S45_bc45__testmultiplegenomes.RAST.CDS.270

31. p-Cumic alcohol:NADP+ oxidoreductase (rxn01868_c0), EC 1.2.1.8
   H2O + NADP + Betaine aldehyde => NADPH + 2 H+ + BET  (cytosol_0)
   Genes: Serratia_liquefaciens_S45_bc45__testmultiplegenomes.RAST.CDS.270

Genes: Serratia_liquefaciens_S45_bc45__testmultiplegenomes.RAST.CDS.2779, Serratia_liquefaciens_S45_bc45__testmultiplegenomes.RAST.CDS.2080, Serratia_liquefaciens_S45_bc45__testmultiplegenomes.RAST.CDS.270, Serratia_liquefaciens_S45_bc45__testmultiplegenomes.RAST.CDS.138, Serratia_liquefaciens_S45_bc45__testmultiplegenomes.RAST.CDS.1873, Serratia_liquefaciens_S45_bc45__testmultiplegenomes.RAST.CDS.147, Serratia_liquefaciens_S45_bc45__testmultiplegenomes.RAST.CDS.4192, Serratia_liquefaciens_S45_bc45__testmultiplegenomes.RAST.CDS.2103, Serratia_liquefaciens_S45_bc45__testmultiplegenomes.RAST.CDS.1240, Serratia_liquefaciens_S45_bc45__testmultiplegenomes.RAST.CDS.1241, Serratia_liquefaciens_S45_bc45__testmultiplegenomes.RAST.CDS.2070, Serratia_liquefaciens_S45_bc45__testmultiplegenomes.RAST.CDS.2373, Serratia_liquefaciens_S45_bc45__testmultiplegenomes.RAST.CDS.1242, Serratia_liquefaciens_S45_bc45__testmultiplegenomes.RAST.CDS.1239, Serratia_liquefaciens_S45_bc45__testmultiplegenomes.RAST.CDS.757, Serratia_liquefaciens_S45_bc45__testmultiplegenomes.RAST.CDS.3178, Serratia_liquefaciens_S45_bc45__testmultiplegenomes.RAST.CDS.495, Serratia_liquefaciens_S45_bc45__testmultiplegenomes.RAST.CDS.5346, Serratia_liquefaciens_S45_bc45__testmultiplegenomes.RAST.CDS.2194, Serratia_liquefaciens_S45_bc45__testmultiplegenomes.RAST.CDS.980, Serratia_liquefaciens_S45_bc45__testmultiplegenomes.RAST.CDS.981, Serratia_liquefaciens_S45_bc45__testmultiplegenomes.RAST.CDS.1237, Serratia_liquefaciens_S45_bc45__testmultiplegenomes.RAST.CDS.1238, Serratia_liquefaciens_S45_bc45__testmultiplegenomes.RAST.CDS.153, Serratia_liquefaciens_S45_bc45__testmultiplegenomes.RAST.CDS.1262, Serratia_liquefaciens_S45_bc45__testmultiplegenomes.RAST.CDS.1234, Serratia_liquefaciens_S45_bc45__testmultiplegenomes.RAST.CDS.1235, Serratia_liquefaciens_S45_bc45__testmultiplegenomes.RAST.CDS.1233, Serratia_liquefaciens_S45_bc45__testmultiplegenomes.RAST.CDS.1236, Serratia_liquefaciens_S45_bc45__testmultiplegenomes.RAST.CDS.2884, Serratia_liquefaciens_S45_bc45__testmultiplegenomes.RAST.CDS.5357, Serratia_liquefaciens_S45_bc45__testmultiplegenomes.RAST.CDS.2874, Serratia_liquefaciens_S45_bc45__testmultiplegenomes.RAST.CDS.2926, Serratia_liquefaciens_S45_bc45__testmultiplegenomes.RAST.CDS.501, Serratia_liquefaciens_S45_bc45__testmultiplegenomes.RAST.CDS.4558, Serratia_liquefaciens_S45_bc45__testmultiplegenomes.RAST.CDS.4551, Serratia_liquefaciens_S45_bc45__testmultiplegenomes.RAST.CDS.2883, Serratia_liquefaciens_S45_bc45__testmultiplegenomes.RAST.CDS.2882, Serratia_liquefaciens_S45_bc45__testmultiplegenomes.RAST.CDS.2029, Serratia_liquefaciens_S45_bc45__testmultiplegenomes.RAST.CDS.151, Serratia_liquefaciens_S45_bc45__testmultiplegenomes.RAST.CDS.1421, Serratia_liquefaciens_S45_bc45__testmultiplegenomes.RAST.CDS.4538, Serratia_liquefaciens_S45_bc45__testmultiplegenomes.RAST.CDS.111, Serratia_liquefaciens_S45_bc45__testmultiplegenomes.RAST.CDS.5233, Serratia_liquefaciens_S45_bc45__testmultiplegenomes.RAST.CDS.268, Serratia_liquefaciens_S45_bc45__testmultiplegenomes.RAST.CDS.4668, Serratia_liquefaciens_S45_bc45__testmultiplegenomes.RAST.CDS.2699, Serratia_liquefaciens_S45_bc45__testmultiplegenomes.RAST.CDS.2416, Serratia_liquefaciens_S45_bc45__testmultiplegenomes.RAST.CDS.4312, Serratia_liquefaciens_S45_bc45__testmultiplegenomes.RAST.CDS.1322, Serratia_liquefaciens_S45_bc45__testmultiplegenomes.RAST.CDS.3157, Serratia_liquefaciens_S45_bc45__testmultiplegenomes.RAST.CDS.4351, Serratia_liquefaciens_S45_bc45__testmultiplegenomes.RAST.CDS.4350, Serratia_liquefaciens_S45_bc45__testmultiplegenomes.RAST.CDS.2028, Serratia_liquefaciens_S45_bc45__testmultiplegenomes.RAST.CDS.71, Serratia_liquefaciens_S45_bc45__testmultiplegenomes.RAST.CDS.150